Organism: Saccharomyces cerevisiae
Category: Metabolite Pathway / Metabolic

## Summary
The biosynthesis of cardiolipin (CL) begins in the endoplasmic reticulum. Glycerone phosphate interacts with an NADPH resulting in the release of NADP and glycerol 3-phosphate. Glycerol 3-phosphate reacts with glycerol-3-phosphate O-acyltransferase resulting in the release of 1-acyl-sn-glycerol 3-phosphate (lysophosphatidic acid or LysoPA). The resulting compound reacts with an acyl-CoA via lysophosphatidate acyltransferase, resulting in the release of a phosphatidic acid (PA or 1,2-diacyl-sn-glycerol 3-phosphate). Phosphatidic acid is transported to the mitochondrial outer membrane. Once in, it gets transported into the mitochondrial inner membrane. The phosphatidic acid reacts with cytidine triphosphate through a phosphatidate cytidyltransferase resulting in the release of a CDP-diacylglycerol (CDP-DG). The resulting compound reacts with a glycerol 3-phosphate through a CDP-diacylglycerol-glycerol-3-phosphate 3-phosphatidyltransferase resulting in the release of cytidine monophosphate and phosphatidylglycerophosphate (PGP). PGP reacts with phosphatidylglycerophosphatase GEP4 resulting in the release of phosphatidylglycerol (PG). PG reacts with a CDP-DG through a cardiolipin synthase resulting in the release of CL and cytidine monophosphate. Cardiolipin remodelling begins with the removal of an acyl chain to form 1-monolysocardiolipin (1-MLCL) via the lipase Cld1p. This is followed by the enzyme Taz1p transferring an acyl chain from a phospholipid (e.g. phosphatidylcholine) to reform cardiolipin.

## Reactions and transport
1. Hydrogen Ion + Glycerone phosphate + NADPH => NADP + Glycerol 3-phosphate
2. (2E)-Hexadecenoyl-CoA + Glycerol 3-phosphate => Coenzyme A + 1-palmitoylglycerol 3-phosphate; catalyst: Glycerol-3-phosphate O-acyltransferase (GPT2, SCT1)
3. Palmityl-CoA + 1-palmitoylglycerol 3-phosphate => Coenzyme A + PA(12:0/15:0); catalyst: oleoyl-CoA: lysophosphatidate acyltransferase (LOA1, ALE1, TGL4, SLC1, TGL5)
4. Transport: PA(12:0/15:0) [Mitochondrial Outer Membrane] => PA(12:0/15:0) [Inner Membrane]; transporter: Ups1/Mdm35p heterodimer (UPS1, MDM35)
5. Transport: PA(12:0/15:0) [Endoplasmic Reticulum] => PA(12:0/15:0) [Mitochondrial Outer Membrane]; transporter: ERMES COMPLEX (MMM1, MDM12, MDM10, MDM34)
6. Cytidine triphosphate + Hydrogen Ion + PA(12:0/15:0) => CDP-DG(12:0/15:0) + Pyrophosphate; catalyst: Phosphatidate cytidylyltransferase (CDS1, TAM41); EC 2.7.7.41
7. CDP-DG(12:0/15:0) + Glycerol 3-phosphate => Cytidine monophosphate + PGP(16:0/16:0) + Hydrogen Ion; catalyst: CDP-diacylglycerol--glycerol-3-phosphate 3-phosphatidyltransferase (PGS1); EC 2.7.8.5
8. Water + PGP(16:0/16:0) => PG(16:0/16:0) + Phosphate; catalyst: Phosphatidylglycerophosphatase GEP4, mitochondrial (GEP4); EC 3.1.3.27
9. PG(16:0/16:0) + CDP-DG(16:0/25:1(11Z)) => Cytidine monophosphate + CL(12:0/15:0/16:0/25:1(11Z)) + Hydrogen Ion; catalyst: Cardiolipin synthase (CMP-forming) (CRD1); EC 2.7.8.41
10. CL(12:0/15:0/16:0/25:1(11Z)) => CL(12:0/15:0/16:0/25:1(11Z)) (the change is not specified)
11. CL(12:0/15:0/16:0/25:1(11Z)) => 1-MLCL(0:0/12:0/15:0/16:0); catalyst: lipase Cldp1 (CENPK1137D_3078)
12. 1-MLCL(0:0/12:0/15:0/16:0) => 2-MLCL(12:0/15:0/16:0/0:0)
13. 2-MLCL(12:0/15:0/16:0/0:0) => 2-MLCL(12:0/15:0/16:0/0:0) (the change is not specified)
14. 2-MLCL(12:0/15:0/16:0/0:0) => CL(12:0/15:0/16:0/25:1(11Z)); catalyst: transacylase Taz1p (CENPK1137D_1833)

## Proteins
Glycerol-3-phosphate O-acyltransferase 2 (GPT2, P36148); Glycerol-3-phosphate O-acyltransferase 1 (SCT1, P32784); acyl-CoA:lyso-phospholipid acyltransferase (ALE1, Q08548); Probable 1-acyl-sn-glycerol-3-phosphate acyltransferase (SLC1, P33333); Lipase 4 (TGL4, P36165); Lysophosphatidic acid:oleoyl-CoA acyltransferase 1 (LOA1, Q06508); Lipase 5 (TGL5, Q12043); CDP-diacylglycerol--glycerol-3-phosphate 3-phosphatidyltransferase (PGS1, P25578); Phosphatidate cytidylyltransferase, mitochondrial (TAM41, P53230); Phosphatidylglycerophosphatase GEP4, mitochondrial (GEP4, P38812); Protein UPS1, mitochondrial (UPS1, Q05776); Mitochondrial distribution and morphology protein 34 (MDM34, P53083); Phosphatidate cytidylyltransferase (CDS1, P38221); Mitochondrial distribution and morphology protein 35 (MDM35, O60200); Maintenance of mitochondrial morphology protein 1 (MMM1, P41800); Mitochondrial distribution and morphology protein 10 (MDM10, P18409); Mitochondrial distribution and morphology protein 12 (MDM12, Q92328); Cardiolipin synthase (CMP-forming) (CRD1, Q07560); lipase Cldp1 (CENPK1137D_3078, N1P9W4); transacylase Taz1p (CENPK1137D_1833, N1NWI7)

## Metabolites
(2E)-Hexadecenoyl-CoA; 1-MLCL(0:0/12:0/15:0/16:0); 1-palmitoylglycerol 3-phosphate; 2-MLCL(12:0/15:0/16:0/0:0); CDP-DG(12:0/15:0); CDP-DG(16:0/25:1(11Z)); CL(12:0/15:0/16:0/25:1(11Z)); Coenzyme A; Cytidine monophosphate; Cytidine triphosphate; Glycerol 3-phosphate; Glycerone phosphate; Hydrogen Ion; NADP; NADPH; PA(12:0/15:0); PG(16:0/16:0); PGP(16:0/16:0); Palmityl-CoA; Phosphate; Pyrophosphate; Water

## References
PMID 8196651, PMID 7961476, PMID 15210723, PMID 7476212, PMID 8789261, PMID 9169874, PMID 11544256, PMID 8196765, PMID 24374639, PMID 7608137, PMID 1332308, PMID 8972579, PMID 8203164

Pathway: Cardiolipin Biosynthesis CL(12:0/15:0/16:0/25:1(11Z)) (SMP0006065, PW006863)